Cardiolipin Biosynthesis CL(i-13:0/i-24:0/a-21:0/a-25:0) (SMP0060579, PW061529)

Organism: Homo sapiens
Category: Disease

Description:
Cardiolipin (CL) is an important component of the inner mitochondrial membrane where it constitutes about 20% of the total lipid composition. It is essential for the optimal function of numerous enzymes that are involved in mitochondrial energy metabolism. (Wikipedia) Cardiolipin biosynthesis occurs mainly in the mitochondria, but there also exists an alternative synthesis route for CDP-diacylglycerol that takes place in the endoplasmic reticulum. This second route may supplement this pathway. All membrane-localized enzymes are coloured dark green in the image. First, dihydroxyacetone phosphate (or glycerone phosphate) from glycolysis is used by the cytosolic enzyme glycerol-3-phosphate dehydrogenase [NAD(+)] to synthesize sn-glycerol 3-phosphate. Second, the mitochondrial outer membrane enzyme glycerol-3-phosphate acyltransferase esterifies an acyl-group to the sn-1 position of sn-glycerol 3-phosphate to form 1-acyl-sn-glycerol 3-phosphate (lysophosphatidic acid or LPA). Third, the enzyme 1-acyl-sn-glycerol-3-phosphate acyltransferase converts LPA into phosphatidic acid (PA or 1,2-diacyl-sn-glycerol 3-phosphate) by esterifying an acyl-group to the sn-2 position of the glycerol backbone. PA is then transferred to the inner mitochondrial membrane to continue cardiolipin synthesis. Fourth, magnesium-dependent phosphatidate cytidylyltransferase catalyzes the conversion of PA into CDP-diacylglycerol. Fifth, CDP-diacylglycerol--glycerol-3-phosphate 3-phosphatidyltransferase synthesizes phosphatidylglycerophosphate (PGP). Sixth, phosphatidylglycerophosphatase and protein-tyrosine phosphatase dephosphorylates PGP to form phosphatidylglycerol (PG). Last, cardiolipin synthase catalyzes the synthesis of cardiolipin by transferring a phosphatidyl group from a second CDP-diacylglycerol to PG. It requires a divalent metal cation cofactor. Newly synthesized cardiolipins undergo remodeling, a process carried out by the enzyme tafazzin. A mutated tafazzin gene disrupts this post-synthetic remodeling and causes Barth syndrome (BTHS), an X-linked human disease (PMID: 16973164). BTHS patients seem to lack acyl specificity and consequently, many potential cardiolipin species can exist (PMID: 16226238).

Proteins:
Phosphatidate cytidylyltransferase 2 (CDS2, O95674); Cardiolipin synthase (CRLS1, Q9UJA2); CDP-diacylglycerol--glycerol-3-phosphate 3-phosphatidyltransferase, mitochondrial (PGS1, Q32NB8); Glycerol-3-phosphate acyltransferase 1, mitochondrial (GPAM, Q9HCL2); Glycerol-3-phosphate dehydrogenase [NAD(+)], cytoplasmic (GPD1, P21695); Phosphatidylglycerophosphatase and protein-tyrosine phosphatase 1 (PTPMT1, Q8WUK0); 1-acyl-sn-glycerol-3-phosphate acyltransferase epsilon (AGPAT5, Q9NUQ2)

Metabolites:
CDP-DG(a-21:0/a-25:0); CDP-DG(i-13:0/i-24:0); CL(i-13:0/i-24:0/a-21:0/a-25:0); Coenzyme A; Cytidine monophosphate; Cytidine triphosphate; Dihydroxyacetone phosphate; Glycerol 3-phosphate; Hydrogen Ion; Isotetracosanoyl-CoA; Isotridecanoyl-CoA; LPA(i-13:0/0:0); NAD; NADH; PA(i-13:0/i-24:0); PG(i-13:0/i-24:0); PGP(i-13:0/i-24:0); Phosphate; Pyrophosphate; Water

Steps:
1. NADH + Dihydroxyacetone phosphate + Hydrogen Ion => NAD + Glycerol 3-phosphate; catalysed by Glycerol-3-phosphate dehydrogenase [NAD(+)], cytoplasmic (GPD1)
2. Isotridecanoyl-CoA + Glycerol 3-phosphate => Coenzyme A + LPA(i-13:0/0:0); catalysed by Glycerol-3-phosphate acyltransferase 1, mitochondrial (GPAM)
3. Isotetracosanoyl-CoA + LPA(i-13:0/0:0) => Coenzyme A + PA(i-13:0/i-24:0); catalysed by 1-acyl-sn-glycerol-3-phosphate acyltransferase epsilon (AGPAT5)
4. Cytidine triphosphate + PA(i-13:0/i-24:0) => CDP-DG(i-13:0/i-24:0) + Pyrophosphate; catalysed by Phosphatidate cytidylyltransferase 2 (CDS2); EC 2.7.7.41
5. CDP-DG(i-13:0/i-24:0) + Glycerol 3-phosphate => Cytidine monophosphate + PGP(i-13:0/i-24:0); catalysed by CDP-diacylglycerol--glycerol-3-phosphate 3-phosphatidyltransferase, mitochondrial (PGS1); EC 2.7.8.5
6. Water + PGP(i-13:0/i-24:0) => PG(i-13:0/i-24:0) + Phosphate; catalysed by Phosphatidylglycerophosphatase and protein-tyrosine phosphatase 1 (PTPMT1)
7. CDP-DG(a-21:0/a-25:0) + PG(i-13:0/i-24:0) => Cytidine monophosphate + CL(i-13:0/i-24:0/a-21:0/a-25:0); catalysed by Cardiolipin synthase (CRLS1)

Linked pathways:
Glycolysis via Dihydroxyacetone phosphate

References:
PMID 16678169, PMID 21173190, PMID 22409430, PMID 18238778, PMID 16460752, PMID 24549054, PMID 7772607, PMID 14702039, PMID 17974005